Path2Models BMID000000142032: Pyrimidine metabolism
Organism: Rhodobacter sphaeroides (strain ATCC 17025 / ATH 2.4.3)
66 reactions and 75 genes.
The model assigns no subsystems; reactions are grouped by the KEGG pathway of their KEGG reaction, so a group may be only a fragment of its pathway. Arrows are two-way because the pipeline did not curate directions.

1. ATP:UMP phosphotransferase, EC 2.7.4.14, 2.7.4.22, 2.7.4.25, 2.7.4.4
   UDP + ADP <=> ATP + UMP(2-)  (intracellular)
   Genes: Rsph17025_2153 or Rsph17025_3881 or MetaCyc_GHE1_3480_MONOMER or MetaCyc_GHE1_1195_MONOMER

2. UMP:diphosphate phospho-alpha-D-ribosyltransferase, EC 2.4.2.9
   uracil + 5-phosphoribosyl diphosphate <=> diphosphate(3-) + UMP(2-)  (intracellular)
   Genes: Rsph17025_0279 or MetaCyc_GHE1_1609_MONOMER

3. Orotidine-5'-phosphate:diphosphate phospho-alpha-D-ribosyl-transferase, EC 2.4.2.10
   orotate + 5-phosphoribosyl diphosphate <=> diphosphate(3-) + orotidine 5'-phosphate(3-)  (intracellular)
   Genes: Rsph17025_0324 or MetaCyc_GHE1_1653_MONOMER

4. orotidine-5'-phosphate carboxy-lyase (UMP-forming), EC 4.1.1.23
   H(+) + orotidine 5'-phosphate(3-) <=> CO(2) + UMP(2-)  (intracellular)
   Genes: Rsph17025_2812 or MetaCyc_GHE1_4139_MONOMER

5. N-Carbamoyl-beta-alanine amidohydrolase, EC 3.5.1.6
   2 H(+) + H2O + N-carbamoyl-beta-alaninate <=> CO(2) + beta-alanine zwitterion + NH4(+)  (intracellular)
   Genes: MetaCyc_GHE1_3393_MONOMER

6. CTP aminohydrolase, EC 3.5.4.13
   H(+) + H2O + CTP(3-) <=> UTP (3-) + NH4(+)  (intracellular)
   Genes: Rsph17025_1915

7. UTP:ammonia ligase (ADP-forming), EC 6.3.4.2
   2 H(+) + CTP(3-) + ADP + phosphate <=> UTP (3-) + NH4(+) + ATP  (intracellular)
   Genes: Rsph17025_0873

8. Cytidine aminohydrolase, EC 3.5.4.5
   H(+) + H2O + cytidine <=> NH4(+) + uridine  (intracellular)
   Genes: Rsph17025_0275 or MetaCyc_GHE1_1605_MONOMER

9. Cytosine aminohydrolase, EC 3.5.4.1
   H(+) + H2O + cytosine <=> NH4(+) + uracil  (intracellular)
   Genes: Rsph17025_0955 or MetaCyc_GHE1_2283_MONOMER

10. dCTP aminohydrolase, EC 3.5.4.13, 3.5.4.14
   H(+) + H2O + dCTP(3-) <=> NH4(+) + dUTP(3-)  (intracellular)
   Genes: Rsph17025_1915 or MetaCyc_GHE1_3242_MONOMER

11. dUTP nucleotidohydrolase, EC 3.6.1.19, 3.6.1.23
   H2O + dUTP(3-) <=> H(+) + diphosphate(3-) + dUMP  (intracellular)
   Genes: Rsph17025_4035 or Rsph17025_4038 or Rsph17025_2659 or MetaCyc_GHE1_228_MONOMER

12. ATP:dUMP phosphotransferase, EC 2.7.4.14, 2.7.4.22, 2.7.4.25, 2.7.4.4, 2.7.4.9, 2.7.4.-
   dUDP + ADP <=> dUMP + ATP  (intracellular)
   Genes: Rsph17025_1236

13. 5,10-Methylenetetrahydrofolate:dUMP C-methyltransferase, EC 2.1.1.45
   (6R)-5,10-methylenetetrahydrofolate + dUMP <=> dTMP + dihydrofolate(2-)  (intracellular)
   Genes: Rsph17025_0846 or MetaCyc_GHE1_2174_MONOMER

14. ATP:dTMP phosphotransferase, EC 2.7.4.12, 2.7.4.9
   dTDP + ADP <=> dTMP + ATP  (intracellular)
   Genes: Rsph17025_1236 or MetaCyc_GHE1_2564_MONOMER

15. Thymidylate 5'-phosphohydrolase, EC 3.1.3.35, 3.1.3.5
   H2O + dTMP <=> thymidine + phosphate  (intracellular)
   Genes: Rsph17025_1977

16. thymidine:phosphate deoxy-alpha-D-ribosyltransferase, EC 2.4.2.2, 2.4.2.4
   thymidine + phosphate <=> thymine + 2-deoxy-alpha-D-ribose 1-phosphate(2-)  (intracellular)
   Genes: Rsph17025_0276 or MetaCyc_GHE1_1606_MONOMER

17. deoxyuridine:orthophosphate 2-deoxy-D-ribosyltransferase, EC 2.4.2.1, 2.4.2.2, 2.4.2.23, 2.4.2.4
   2'-deoxyuridine + phosphate <=> uracil + 2-deoxy-alpha-D-ribose 1-phosphate(2-)  (intracellular)
   Genes: Rsph17025_2286 or Rsph17025_0276 or MetaCyc_GHE1_1606_MONOMER

18. 5,6-Dihydrouracil:NADP+ oxidoreductase, EC 1.3.1.1, 1.3.1.2
   H(+) + uracil + NADPH <=> NADP(+) + 5,6-dihydrouracil  (intracellular)
   Genes: Rsph17025_1458 or MetaCyc_GHE1_2785_MONOMER

19. 5,6-Dihydrouracil amidohydrolase, EC 3.5.2.2
   H2O + 5,6-dihydrouracil <=> H(+) + N-carbamoyl-beta-alaninate  (intracellular)
   Genes: Rsph17025_1462 or Rsph17025_2067 or MetaCyc_GHE1_2789_MONOMER or MetaCyc_GHE1_3394_MONOMER

20. 5,6-Dihydrouracil:NAD+ oxidoreductase, EC 1.3.1.1
   H(+) + NADH(2-) + uracil <=> 5,6-dihydrouracil + NAD(+)  (intracellular)
   Genes: Rsph17025_1458 or MetaCyc_GHE1_2785_MONOMER

21. (S)-dihydroorotate:NAD+ oxidoreductase, EC 1.3.1.14, 1.3.3.2, 1.3.99.11
   H(+) + NADH(2-) + orotate <=> (S)-dihydroorotate + NAD(+)  (intracellular)
   Genes: Rsph17025_3012

22. (S)-dihydroorotate amidohydrolase, EC 3.5.2.3
   H2O + (S)-dihydroorotate <=> H(+) + N-carbamoyl-L-aspartate(2-)  (intracellular)
   Genes: Rsph17025_0222 or Rsph17025_0325 or MetaCyc_GHE1_1654_MONOMER

23. carbamoyl-phosphate:L-aspartate carbamoyltransferase, EC 2.1.3.2
   H(+) + N-carbamoyl-L-aspartate(2-) + phosphate <=> carbamoyl phosphate(2-) + L-aspartate(1-)  (intracellular)
   Genes: Rsph17025_0223 or MetaCyc_GHE1_1553_MONOMER

24. hydrogen-carbonate:L-glutamine amido-ligase (ADP-forming, carbamate-phosphorylating), EC 6.3.5.5
   H2O + 2 ATP + L-glutamine zwitterion + bicarbonate <=> 2 H(+) + carbamoyl phosphate(2-) + 2 ADP + L-glutamate + phosphate  (intracellular)
   Genes: Rsph17025_0361 or Rsph17025_0661 or MetaCyc_GHE1_3337_MONOMER or MetaCyc_GHE1_3629_MONOMER or MetaCyc_GHE1_1690_MONOMER or MetaCyc_GHE1_1990_MONOMER

25. UTP:L-glutamine amido-ligase (ADP-forming), EC 6.3.4.2
   2 H(+) + CTP(3-) + ADP + L-glutamate + phosphate <=> UTP (3-) + H2O + ATP + L-glutamine zwitterion  (intracellular)
   Genes: Rsph17025_0873 or MetaCyc_GHE1_2201_MONOMER

26. UTP:RNA uridylyltransferase, EC 2.7.7.48, 2.7.7.52, 2.7.7.6
   diphosphate(3-) + A 3'-phosphopolynucleotide <=> UTP (3-) + A 3'-phosphopolynucleotide  (intracellular)
   Genes: Rsph17025_2510 or Rsph17025_2541 or Rsph17025_2542 or Rsph17025_2577

27. polyribonucleotide:phosphate uridylyltransferase, EC 2.7.7.8
   UDP + A 3'-phosphopolynucleotide <=> A 3'-phosphopolynucleotide + phosphate  (intracellular)
   Genes: Rsph17025_2918

28. CTP:RNA cytidylyltransferase (DNA-directed), EC 2.7.7.48, 2.7.7.6
   A 3'-phosphopolynucleotide + CTP(3-) <=> diphosphate(3-) + A 3'-phosphopolynucleotide  (intracellular)
   Genes: Rsph17025_2510 or Rsph17025_2541 or Rsph17025_2542 or Rsph17025_2577

29. polyribonucleotide:phosphate cytidylyltransferase, EC 2.7.7.8
   CDP + A 3'-phosphopolynucleotide <=> A 3'-phosphopolynucleotide + phosphate  (intracellular)
   Genes: Rsph17025_2918

30. Deoxycytidine triphosphate:DNA deoxynucleotidyltransferase (DNA-directed), EC 2.7.7.7
   diphosphate(3-) + DNA <=> dCTP(3-) + DNA  (intracellular)
   Genes: Rsph17025_0003 or Rsph17025_0200 or Rsph17025_0503 or Rsph17025_0521 or Rsph17025_0556 or Rsph17025_1123 or Rsph17025_2673 or Rsph17025_3137 or Rsph17025_3538 or Rsph17025_3949

31. ATP:dCDP phosphotransferase, EC 2.7.4.6
   H(+) + ATP + dCDP <=> dCTP(3-) + ADP  (intracellular)
   Genes: Rsph17025_1127 or MetaCyc_GHE1_2455_MONOMER

32. deoxythymidine triphosphate:DNA deoxynucleotidyltransferase (DNA-directed), EC 2.7.7.7
   diphosphate(3-) + DNA <=> dTTP(3-) + DNA  (intracellular)
   Genes: Rsph17025_0003 or Rsph17025_0200 or Rsph17025_0503 or Rsph17025_0521 or Rsph17025_0556 or Rsph17025_1123 or Rsph17025_2673 or Rsph17025_3137 or Rsph17025_3538 or Rsph17025_3949

33. ATP:dTDP phosphotransferase, EC 2.7.4.6
   H(+) + dTDP + ATP <=> dTTP(3-) + ADP  (intracellular)
   Genes: Rsph17025_1127 or MetaCyc_GHE1_2455_MONOMER

34. Uridine triphosphate pyrophosphohydrolase, EC 3.1.3.31, 3.1.4.1, 3.6.1.19, 3.6.1.23, 3.6.1.8, 3.6.1.9
   H(+) + diphosphate(3-) + UMP(2-) <=> UTP (3-) + H2O  (intracellular)
   Genes: Rsph17025_1109 or Rsph17025_2659

35. ATP:UDP phosphotransferase, EC 2.7.4.6
   H(+) + UDP + ATP <=> UTP (3-) + ADP  (intracellular)
   Genes: Rsph17025_1127 or MetaCyc_GHE1_2455_MONOMER

36. UTP phosphohydrolase, EC 3.1.3.31, 3.1.3.8, 3.6.1.15, 3.6.1.28, 3.6.1.3, 3.6.1.39, 3.6.1.5, 3.6.1.6, 3.6.1.9, 3.6.3.44, 3.6.4.1, 3.6.4.12, 3.6.4.13, 3.6.4.2, 3.6.4.8, 3.6.4.9
   H(+) + H(+) + UDP + phosphate <=> UTP (3-) + H2O  (intracellular)

37. CTP diphosphohydrolase (diphosphate-forming), EC 3.6.1.-, 3.6.1.19, 3.6.1.8
   H2O + CTP(3-) <=> H(+) + diphosphate(3-) + CMP  (intracellular)
   Genes: Rsph17025_1109

38. (S)-dihydroorotate:fumarate oxidoreductase, EC 1.3.98.1
   orotate + succinate(2-) <=> (S)-dihydroorotate + fumarate(2-)  (intracellular)
   Genes: Rsph17025_3012 or MetaCyc_GHE1_4339_MONOMER

39. (S)-dihydroorotate:quinone oxidoreductase, EC 1.3.5.2
   orotate + a quinol <=> a quinone + (S)-dihydroorotate  (intracellular)
   Genes: Rsph17025_3012

40. 5,6-Dihydrothymine:NAD+ oxidoreductase, EC 1.3.1.1
   H(+) + NADH(2-) + thymine <=> 5,6-dihydrothymine + NAD(+)  (intracellular)
   Genes: Rsph17025_1458 or MetaCyc_GHE1_2785_MONOMER

41. 5,6-Dihydrothymine:NADP+ oxidoreductase, EC 1.3.1.2
   H(+) + thymine + NADPH <=> NADP(+) + 5,6-dihydrothymine  (intracellular)
   Genes: Rsph17025_1458 or MetaCyc_GHE1_2785_MONOMER

42. 5,6-Dihydrothymine amidohydrolase, EC 3.5.2.2
   H2O + 5,6-dihydrothymine <=> H(+) + 3-ureido-isobutyrate  (intracellular)
   Genes: Rsph17025_1462 or Rsph17025_2067 or MetaCyc_GHE1_2789_MONOMER or MetaCyc_GHE1_3394_MONOMER

43. NADPH:oxidized-thioredoxin oxidoreductase, EC 1.6.4.5, 1.8.1.9
   H(+) + thioredoxin disulfide + NADPH <=> thioredoxin + NADP(+)  (intracellular)
   Genes: Rsph17025_0256 or Rsph17025_2891 or MetaCyc_GHE1_1586_MONOMER

44. 2'-Deoxyuridine 5'-diphosphate:oxidized-thioredoxin 2'-oxidoreductase, EC 1.17.4.1
   thioredoxin + UDP <=> thioredoxin disulfide + H2O + dUDP  (intracellular)
   Genes: Rsph17025_0933 or Rsph17025_3514 or MetaCyc_GHE1_2261_MONOMER

45. ATP:dUDP phosphotransferase, EC 2.7.4.6
   H(+) + ATP + dUDP <=> dUTP(3-) + ADP  (intracellular)
   Genes: Rsph17025_1127 or MetaCyc_GHE1_2455_MONOMER

46. 2'-Deoxycytidine diphosphate:oxidized-thioredoxin 2'-oxidoreductase, EC 1.17.4.1
   thioredoxin + CDP <=> thioredoxin disulfide + H2O + dCDP  (intracellular)
   Genes: Rsph17025_0933 or Rsph17025_3514

47. ATP:dCMP phosphotransferase, EC 2.7.4.14, 2.7.4.25, 2.7.4.-
   dCDP + ADP <=> dCMP(2-) + ATP  (intracellular)
   Genes: Rsph17025_3881 or MetaCyc_GHE1_1195_MONOMER

48. 2'-Deoxycytidine 5'-monophosphate phosphohydrolase, EC 3.1.3.-, 3.1.3.5
   H2O + dCMP(2-) <=> 2'-deoxycytidine + phosphate  (intracellular)
   Genes: Rsph17025_1977

49. Deoxycytidine aminohydrolase, EC 3.5.4.14, 3.5.4.5
   H(+) + H2O + 2'-deoxycytidine <=> NH4(+) + 2'-deoxyuridine  (intracellular)
   Genes: Rsph17025_0275

50. 5-Methylcytosine aminohydrolase, EC 3.5.4.1
   H(+) + H2O + 5-methylcytosine <=> NH4(+) + thymine  (intracellular)
   Genes: Rsph17025_0955

51. dCDP nucleotidohydrolase, EC 3.6.1.12, 3.6.1.15, 3.6.1.19, 3.6.1.6, 3.6.1.9
   H2O + dCDP <=> H(+) + dCMP(2-) + phosphate  (intracellular)
   Genes: Rsph17025_3881

52. uracil hydro-lyase (adding D-ribose 5-phosphate;pseudouridine-5'-phosphate-forming), EC 3.2.-.-, 4.2.1.70
   H2O + pseudouridine 5'-phosphate(2-) <=> uracil + D-ribose 5-phosphate  (intracellular)
   Genes: Rsph17025_1508

53. Uridine:phosphate alpha-D-ribosyltransferase, EC 2.4.2.2, 2.4.2.3
   uridine + phosphate <=> uracil + alpha-D-ribose 1-phosphate(2-)  (intracellular)

54. ATP:thymidine 5'-phosphotransferase, EC 2.7.1.21
   H(+) + dTMP + ADP <=> ATP + thymidine  (intracellular)

55. Uridine 5'-monophosphate phosphohydrolase, EC 3.1.3.1, 3.1.3.2, 3.1.3.25, 3.1.3.31, 3.1.3.5, 3.1.4.16
   H2O + UMP(2-) <=> uridine + phosphate  (intracellular)
   Genes: Rsph17025_1977

56. GTP:uridine 5'-phosphotransferase, EC 2.7.1.48
   H(+) + uridine + GTP <=> H(+) + GDP(2-) + UMP(2-)  (intracellular)

57. GTP:cytidine 5'-phosphotransferase, EC 2.7.1.-, 2.7.1.48
   H(+) + cytidine + GTP <=> H(+) + GDP(2-) + CMP  (intracellular)

58. UDP-glucose glucophosphohydrolase, EC 3.6.1.45, 3.6.1.8, 3.6.1.9
   H2O + UDP-D-glucose(2-) <=> 2 H(+) + UMP(2-) + alpha-D-glucose 1-phosphate(2-)  (intracellular)
   Genes: Rsph17025_1109

59. UDP phosphohydrolase, EC 3.1.3.31, 3.6.1.15, 3.6.1.22, 3.6.1.42, 3.6.1.5, 3.6.1.6, 3.6.1.9, 3.6.4.9
   UDP + H2O <=> H(+) + UMP(2-) + phosphate  (intracellular)

60. ATP:uridine 5'-phosphotransferase, EC 2.7.1.48
   H(+) + ADP + UMP(2-) <=> uridine + ATP  (intracellular)

61. Cytidine-5'-monophosphate phosphohydrolase, EC 3.1.3.1, 3.1.3.2, 3.1.3.5
   H2O + CMP <=> cytidine + phosphate  (intracellular)
   Genes: Rsph17025_1977

62. ATP:cytidine 5'-phosphotransferase, EC 2.7.1.-, 2.7.1.48, 2.7.1.76
   H(+) + CMP + ADP <=> ATP + cytidine  (intracellular)

63. ATP:CDP phosphotransferase, EC 2.7.4.3, 2.7.4.6
   H(+) + CDP + ATP <=> CTP(3-) + ADP  (intracellular)
   Genes: Rsph17025_1127

64. CTP phosphohydrolase, EC 3.1.3.2, 3.1.3.8, 3.1.4.16, 3.1.4.37, 3.6.1.15, 3.6.1.28, 3.6.1.3, 3.6.1.5, 3.6.1.6, 3.6.1.9, 3.6.3.44, 3.6.4.1, 3.6.4.12, 3.6.4.13, 3.6.4.2, 3.6.4.8, 3.6.4.9
   H2O + CTP(3-) <=> H(+) + CDP + phosphate  (intracellular)

65. ATP:CMP phosphotransferase, EC 2.7.4.14, 2.7.4.25, 2.7.4.3
   CDP + ADP <=> ATP + CMP  (intracellular)
   Genes: Rsph17025_3881 or MetaCyc_GHE1_1195_MONOMER

66. CDP phosphohydrolase, EC 3.1.3.2, 3.1.3.31, 3.1.4.16, 3.1.4.37, 3.6.1.15, 3.6.1.5, 3.6.1.6, 3.6.1.9, 3.6.4.9
   H2O + CDP <=> H(+) + CMP + phosphate  (intracellular)